Pyrimidine metabolism in an organism or community that the file does not name
Subsystem of GCF_027695885.1 (pascalaldo/bigg_models_data), a genome-scale metabolic model of an organism or community that the file does not name. It holds 19 reactions and 7 genes.
The model file names no subsystems; reactions are grouped by the subsystem or pathway that their identifiers have in BiGG, VMH, KEGG or MetaCyc, so a group may be only a fragment of its pathway.

1. DATP:uridine 5'-phosphotransferase, EC 2.7.1.48
   DATP + Uridine → DADP + H+ + UMP  (cytosol)
   Genes: CLOINNGCF_027695885_22075
   KEGG R01549; MetaNetX MNXR97177

2. DCMP deaminase, EC 3.5.4.12
   DCMP + H2O + H+ → DUMP + Ammonium  (cytosol)
   Genes: CLOINNGCF_027695885_17250 or CLOINNGCF_027695885_19450
   Rhea 22924, 22925; KEGG R01663; MetaNetX MNXR97185

3. DGTP:uridine 5'-phosphotransferase, EC 2.7.1.48
   DGTP + Uridine → DGDP + H+ + UMP  (cytosol)
   Genes: CLOINNGCF_027695885_22075
   KEGG R01880; MetaNetX MNXR97351

4. DTTP:uridine 5'-phosphotransferase, EC 2.7.1.48
   DTTP + Uridine → DTDP + H+ + UMP  (cytosol)
   Genes: CLOINNGCF_027695885_22075
   KEGG R02097; MetaNetX MNXR97811

5. Pyrimidine-nucleoside phosphorylase (cytosine), EC 2.4.2.2
   Cytosine + Alpha-D-Ribose 1-phosphate ⇌ Cytidine + Phosphate  (cytosol)
   Genes: CLOINNGCF_027695885_03050
   KEGG R02296; MetaNetX MNXR103376

6. DATP:cytidine 5'-phosphotransferase, EC 2.7.1.48
   Cytidine + DATP → CMP + DADP + H+  (cytosol)
   Genes: CLOINNGCF_027695885_22075
   KEGG R01548; MetaNetX MNXR97172

7. DCTP:cytidine 5'-phosphotransferase, EC 2.7.1.48
   Cytidine + DCTP → CMP + DCDP + H+  (cytosol)
   Genes: CLOINNGCF_027695885_22075
   KEGG R02371; MetaNetX MNXR97200

8. DGTP:cytidine 5'-phosphotransferase, EC 2.7.1.48
   Cytidine + DGTP → CMP + DGDP + H+  (cytosol)
   Genes: CLOINNGCF_027695885_22075
   KEGG R02091; MetaNetX MNXR97326

9. DTTP:cytidine 5'-phosphotransferase, EC 2.7.1.48
   Cytidine + DTTP → CMP + DTDP + H+  (cytosol)
   Genes: CLOINNGCF_027695885_22075
   KEGG R02096; MetaNetX MNXR97808

10. DUTP:cytidine 5'-phosphotransferase, EC 2.7.1.48
   Cytidine + DUTP ⇌ CMP + DUDP + H+  (cytosol)
   Genes: CLOINNGCF_027695885_22075
   KEGG R02372; MetaNetX MNXR97821

11. ITP:cytidine 5'-phosphotransferase, EC 2.7.1.48
   Cytidine + ITP → CMP + H+ + IDP  (cytosol)
   Genes: CLOINNGCF_027695885_20580 or CLOINNGCF_027695885_22075
   KEGG R00962; MetaNetX MNXR100885

12. Pyruvate kinase(5), EC 2.7.1.40
   H+ + IDP + Phosphoenolpyruvate → ITP + Pyruvate  (cytosol)
   Genes: CLOINNGCF_027695885_02295
   KEGG R00724; MetaNetX MNXR103374

13. Uridine kinase (ITP:Uridine), EC 2.7.1.48
   ITP + Uridine → H+ + IDP + UMP  (cytosol)
   Genes: CLOINNGCF_027695885_20580 or CLOINNGCF_027695885_22075
   KEGG R00970; MetaNetX MNXR105164

14. UTP:cytidine 5'-phosphotransferase, EC 2.7.1.48
   Cytidine + UTP → CMP + H+ + UDP  (cytosol)
   Genes: CLOINNGCF_027695885_22075
   KEGG R00516; MetaNetX MNXR105173

15. RNTR3_2
   CTP + Reduced FMN → DCTP + FMN C17H19N4O9P + H2O  (cytosol)
   Genes: CLOINNGCF_027695885_09780

16. DCTP:uridine 5'-phosphotransferase, EC 2.7.1.48
   DCTP + Uridine → DCDP + H+ + UMP  (cytosol)
   Genes: CLOINNGCF_027695885_22075
   KEGG R02327; MetaNetX MNXR97206

17. RNTR4_2
   Reduced FMN + UTP → DUTP + FMN C17H19N4O9P + H2O  (cytosol)
   Genes: CLOINNGCF_027695885_09780

18. DUTP:uridine 5'-phosphotransferase, EC 2.7.1.48
   DUTP + Uridine → DUDP + H+ + UMP  (cytosol)
   Genes: CLOINNGCF_027695885_22075
   KEGG R02332; MetaNetX MNXR97823

19. UTP:uridine 5'-phosphotransferase, EC 2.7.1.48
   Uridine + UTP → H+ + UDP + UMP  (cytosol)
   Genes: CLOINNGCF_027695885_22075
   KEGG R00967; MetaNetX MNXR105177